AGORA2 Helicobacter pylori Hp P 41: O-glycan degradation
Organism: Helicobacter pylori Hp P 41
4 reactions and 1 gene.
Reactions are grouped by the subsystem they have in other AGORA2 strains.

reaction | equation | compartment | EC | gene rule | PMID
GD1BS: GD1b synthase | CMP-N-acetyl-beta-neuraminate(2-) + ganglioside GM1 <=> CMP + GD1b + H+ | cytoplasm | - | AYS13_RS05555 | -
GD2S: GD2 synthase | N-Acetyl-D-galactosaminyl-1,4-beta-N-acetylneuraminyl-2,3-alpha-D- galactosyl-1,4-beta-D-glucosylceramide + CMP-N-acetyl-beta-neuraminate(2-) <=> CMP + GD2 + H+ | cytoplasm | - | AYS13_RS05555 | -
GQ1S: GQ1 synthase | CMP-N-acetyl-beta-neuraminate(2-) + GT1a <=> CMP + GQ1 + H+ | cytoplasm | - | AYS13_RS05555 | -
GT1BS: GT1b synthase | CMP-N-acetyl-beta-neuraminate(2-) + N-acetylneuraminosyl-D-galactosyl-N-acetyl-D-galactosaminyl-(N-acetylneuraminosyl)-D-galactosyl-D-glucosylceramide dianion <=> CMP + GT1b + H+ | cytoplasm | - | AYS13_RS05555 | -